A KEGG organism pathway
Organism: Ficedula albicollis (collared flycatcher) (Eukaryotes > Animals > Birds > Passeriformes) (part 1 of 2)
The steps and any description are KEGG's general ones. This genome's genes are matched to them by orthology.

## Reaction sequence 1
Step 1: Acetyl-[acyl-carrier protein] + Malonyl-[acyl-carrier protein] => Acetoacetyl-[acp]. Acetyl-[acyl-carrier protein] + Malonyl-[acyl-carrier protein] <=> Acetoacetyl-[acp] + CO2 + Acyl-carrier protein (R04355, EC 2.3.1.179, 2.3.1.85). Catalysed by fatty acid synthase, animal type: FASN (101820764); 3-oxoacyl-[acyl-carrier-protein] synthase II: OXSM (101814143).
Step 2: Acetoacetyl-[acp] => (3R)-3-Hydroxybutanoyl-[acyl-carrier protein]. (3R)-3-Hydroxybutanoyl-[acyl-carrier protein] + NADP+ <=> Acetoacetyl-[acp] + NADPH + H+ (R04533, EC 2.3.1.85, 1.1.1.-). Catalysed by fatty acid synthase, animal type: FASN; carbonyl reductase 4 / 3-oxoacyl-[acyl-carrier protein] reductase beta subunit: CBR4 (101813892).
Step 3: (3R)-3-Hydroxybutanoyl-[acyl-carrier protein] => But-2-enoyl-[acyl-carrier protein]. (3R)-3-Hydroxybutanoyl-[acyl-carrier protein] <=> But-2-enoyl-[acyl-carrier protein] + H2O (R04428, EC 2.3.1.85, 4.2.1.-). Catalysed by fatty acid synthase, animal type: FASN; 3-hydroxyacyl-thioester dehydratase, animal type: 101809145.
Step 4: But-2-enoyl-[acyl-carrier protein] => Butyryl-[acp]. Butyryl-[acp] + NADP+ <=> But-2-enoyl-[acyl-carrier protein] + NADPH + H+ (R04430, EC 2.3.1.85, 1.3.1.-). Catalysed by fatty acid synthase, animal type: FASN; mitochondrial enoyl-[acyl-carrier protein] reductase / trans-2-enoyl-CoA reductase: MECR (101807719).
Step 5: Butyryl-[acp] + Malonyl-[acyl-carrier protein] => 3-Oxohexanoyl-[acp]. Butyryl-[acp] + Malonyl-[acyl-carrier protein] <=> 3-Oxohexanoyl-[acp] + CO2 + Acyl-carrier protein (R04952, EC 2.3.1.179, 2.3.1.85). Catalysed by fatty acid synthase, animal type: FASN; 3-oxoacyl-[acyl-carrier-protein] synthase II: OXSM.
Step 6: 3-Oxohexanoyl-[acp] => (3R)-3-Hydroxyhexanoyl-[acyl-carrier protein]. (3R)-3-Hydroxyhexanoyl-[acyl-carrier protein] + NADP+ <=> 3-Oxohexanoyl-[acp] + NADPH + H+ (R04953, EC 2.3.1.85, 1.1.1.-). Catalysed by fatty acid synthase, animal type: FASN; carbonyl reductase 4 / 3-oxoacyl-[acyl-carrier protein] reductase beta subunit: CBR4.
Step 7: (3R)-3-Hydroxyhexanoyl-[acyl-carrier protein] => trans-Hex-2-enoyl-[acp]. (3R)-3-Hydroxyhexanoyl-[acyl-carrier protein] <=> trans-Hex-2-enoyl-[acp] + H2O (R04954, EC 2.3.1.85, 4.2.1.-). Catalysed by fatty acid synthase, animal type: FASN; 3-hydroxyacyl-thioester dehydratase, animal type: 101809145.
Step 8: trans-Hex-2-enoyl-[acp] => Hexanoyl-[acp]. Hexanoyl-[acp] + NADP+ <=> trans-Hex-2-enoyl-[acp] + NADPH + H+ (R04956, EC 2.3.1.85, 1.3.1.-). Catalysed by fatty acid synthase, animal type: FASN; mitochondrial enoyl-[acyl-carrier protein] reductase / trans-2-enoyl-CoA reductase: MECR.
Step 9: Hexanoyl-[acp] + Malonyl-[acyl-carrier protein] => 3-Oxooctanoyl-[acp]. Hexanoyl-[acp] + Malonyl-[acyl-carrier protein] <=> 3-Oxooctanoyl-[acp] + CO2 + Acyl-carrier protein (R04957, EC 2.3.1.179, 2.3.1.85). Catalysed by fatty acid synthase, animal type: FASN; 3-oxoacyl-[acyl-carrier-protein] synthase II: OXSM.
Step 10: 3-Oxooctanoyl-[acp] => (3R)-3-Hydroxyoctanoyl-[acyl-carrier protein]. (3R)-3-Hydroxyoctanoyl-[acyl-carrier protein] + NADP+ <=> 3-Oxooctanoyl-[acp] + NADPH + H+ (R04536, EC 2.3.1.85, 1.1.1.-). Catalysed by fatty acid synthase, animal type: FASN; carbonyl reductase 4 / 3-oxoacyl-[acyl-carrier protein] reductase beta subunit: CBR4.
Step 11: (3R)-3-Hydroxyoctanoyl-[acyl-carrier protein] => trans-Oct-2-enoyl-[acp]. (3R)-3-Hydroxyoctanoyl-[acyl-carrier protein] <=> trans-Oct-2-enoyl-[acp] + H2O (R04537, EC 2.3.1.85, 4.2.1.-). Catalysed by fatty acid synthase, animal type: FASN; 3-hydroxyacyl-thioester dehydratase, animal type: 101809145.
Step 12: trans-Oct-2-enoyl-[acp] => Octanoyl-[acp]. Octanoyl-[acp] + NADP+ <=> trans-Oct-2-enoyl-[acp] + NADPH + H+ (R04959, EC 2.3.1.85, 1.3.1.-). Catalysed by fatty acid synthase, animal type: FASN; mitochondrial enoyl-[acyl-carrier protein] reductase / trans-2-enoyl-CoA reductase: MECR.
Step 13: Octanoyl-[acp] + Malonyl-[acyl-carrier protein] => 3-Oxodecanoyl-[acp]. Octanoyl-[acp] + Malonyl-[acyl-carrier protein] <=> 3-Oxodecanoyl-[acp] + CO2 + Acyl-carrier protein (R04960, EC 2.3.1.179, 2.3.1.85). Catalysed by fatty acid synthase, animal type: FASN; 3-oxoacyl-[acyl-carrier-protein] synthase II: OXSM.
Step 14: 3-Oxodecanoyl-[acp] => (3R)-3-Hydroxydecanoyl-[acyl-carrier protein]. (3R)-3-Hydroxydecanoyl-[acyl-carrier protein] + NADP+ <=> 3-Oxodecanoyl-[acp] + NADPH (R04534, EC 2.3.1.85, 1.1.1.-). Catalysed by fatty acid synthase, animal type: FASN; carbonyl reductase 4 / 3-oxoacyl-[acyl-carrier protein] reductase beta subunit: CBR4.
Step 15: (3R)-3-Hydroxydecanoyl-[acyl-carrier protein] => trans-Dec-2-enoyl-[acp]. (3R)-3-Hydroxydecanoyl-[acyl-carrier protein] <=> trans-Dec-2-enoyl-[acp] + H2O (R04535, EC 2.3.1.85, 4.2.1.-). Catalysed by fatty acid synthase, animal type: FASN; 3-hydroxyacyl-thioester dehydratase, animal type: 101809145.
Step 16: trans-Dec-2-enoyl-[acp] => Decanoyl-[acp]. Decanoyl-[acp] + NADP+ <=> trans-Dec-2-enoyl-[acp] + NADPH + H+ (R04962, EC 2.3.1.85, 1.3.1.-). Catalysed by fatty acid synthase, animal type: FASN; mitochondrial enoyl-[acyl-carrier protein] reductase / trans-2-enoyl-CoA reductase: MECR.
Step 17: Decanoyl-[acp] + Malonyl-[acyl-carrier protein] => 3-Oxododecanoyl-[acp]. Decanoyl-[acp] + Malonyl-[acyl-carrier protein] <=> 3-Oxododecanoyl-[acp] + CO2 + Acyl-carrier protein (R04963, EC 2.3.1.179, 2.3.1.85). Catalysed by fatty acid synthase, animal type: FASN; 3-oxoacyl-[acyl-carrier-protein] synthase II: OXSM.
Step 18: 3-Oxododecanoyl-[acp] => (3R)-3-Hydroxydodecanoyl-[acyl-carrier protein]. (3R)-3-Hydroxydodecanoyl-[acyl-carrier protein] + NADP+ <=> 3-Oxododecanoyl-[acp] + NADPH + H+ (R04964, EC 2.3.1.85, 1.1.1.-). Catalysed by fatty acid synthase, animal type: FASN; carbonyl reductase 4 / 3-oxoacyl-[acyl-carrier protein] reductase beta subunit: CBR4.
Step 19: (3R)-3-Hydroxydodecanoyl-[acyl-carrier protein] => trans-Dodec-2-enoyl-[acp]. (3R)-3-Hydroxydodecanoyl-[acyl-carrier protein] <=> trans-Dodec-2-enoyl-[acp] + H2O (R04965, EC 2.3.1.85, 4.2.1.-). Catalysed by fatty acid synthase, animal type: FASN; 3-hydroxyacyl-thioester dehydratase, animal type: 101809145.
Step 20: trans-Dodec-2-enoyl-[acp] => Dodecanoyl-[acyl-carrier protein]. Dodecanoyl-[acyl-carrier protein] + NADP+ <=> trans-Dodec-2-enoyl-[acp] + NADPH + H+ (R04725, EC 2.3.1.85, 1.3.1.-). Catalysed by fatty acid synthase, animal type: FASN; mitochondrial enoyl-[acyl-carrier protein] reductase / trans-2-enoyl-CoA reductase: MECR.
Step 21: Dodecanoyl-[acyl-carrier protein] + Malonyl-[acyl-carrier protein] => 3-Oxotetradecanoyl-[acp]. Dodecanoyl-[acyl-carrier protein] + Malonyl-[acyl-carrier protein] <=> 3-Oxotetradecanoyl-[acp] + CO2 + Acyl-carrier protein (R04726, EC 2.3.1.179, 2.3.1.85). Catalysed by fatty acid synthase, animal type: FASN; 3-oxoacyl-[acyl-carrier-protein] synthase II: OXSM.
Step 22: 3-Oxotetradecanoyl-[acp] => (3R)-3-Hydroxytetradecanoyl-[acyl-carrier protein]. (3R)-3-Hydroxytetradecanoyl-[acyl-carrier protein] + NADP+ <=> 3-Oxotetradecanoyl-[acp] + NADPH + H+ (R04566, EC 2.3.1.85, 1.1.1.-). Catalysed by fatty acid synthase, animal type: FASN; carbonyl reductase 4 / 3-oxoacyl-[acyl-carrier protein] reductase beta subunit: CBR4.
Step 23: (3R)-3-Hydroxytetradecanoyl-[acyl-carrier protein] => trans-Tetradec-2-enoyl-[acp]. (3R)-3-Hydroxytetradecanoyl-[acyl-carrier protein] <=> trans-Tetradec-2-enoyl-[acp] + H2O (R04568, EC 2.3.1.85, 4.2.1.-). Catalysed by fatty acid synthase, animal type: FASN; 3-hydroxyacyl-thioester dehydratase, animal type: 101809145.
Step 24: trans-Tetradec-2-enoyl-[acp] => Tetradecanoyl-[acp]. Tetradecanoyl-[acp] + NADP+ <=> trans-Tetradec-2-enoyl-[acp] + NADPH + H+ (R04967, EC 2.3.1.85, 1.3.1.-). Catalysed by fatty acid synthase, animal type: FASN; mitochondrial enoyl-[acyl-carrier protein] reductase / trans-2-enoyl-CoA reductase: MECR.
Step 25: Tetradecanoyl-[acp] + Malonyl-[acyl-carrier protein] => 3-Oxohexadecanoyl-[acp]. Tetradecanoyl-[acp] + Malonyl-[acyl-carrier protein] <=> 3-Oxohexadecanoyl-[acp] + CO2 + Acyl-carrier protein (R04968, EC 2.3.1.179, 2.3.1.85). Catalysed by fatty acid synthase, animal type: FASN; 3-oxoacyl-[acyl-carrier-protein] synthase II: OXSM.
Step 26: 3-Oxohexadecanoyl-[acp] => (3R)-3-Hydroxypalmitoyl-[acyl-carrier protein]. (3R)-3-Hydroxypalmitoyl-[acyl-carrier protein] + NADP+ <=> 3-Oxohexadecanoyl-[acp] + NADPH + H+ (R04543, EC 2.3.1.85, 1.1.1.-). Catalysed by fatty acid synthase, animal type: FASN; carbonyl reductase 4 / 3-oxoacyl-[acyl-carrier protein] reductase beta subunit: CBR4.
Step 27: (3R)-3-Hydroxypalmitoyl-[acyl-carrier protein] => trans-Hexadec-2-enoyl-[acp]. (3R)-3-Hydroxypalmitoyl-[acyl-carrier protein] <=> trans-Hexadec-2-enoyl-[acp] + H2O (R04544, EC 2.3.1.85, 4.2.1.-). Catalysed by fatty acid synthase, animal type: FASN; 3-hydroxyacyl-thioester dehydratase, animal type: 101809145.
Step 28: trans-Hexadec-2-enoyl-[acp] => Hexadecanoyl-[acp]. Hexadecanoyl-[acp] + NADP+ <=> trans-Hexadec-2-enoyl-[acp] + NADPH + H+ (R04970, EC 2.3.1.85, 1.3.1.-). Catalysed by fatty acid synthase, animal type: FASN; mitochondrial enoyl-[acyl-carrier protein] reductase / trans-2-enoyl-CoA reductase: MECR.

## Reaction sequence 2
Step 1: Palmitoyl-CoA => trans-Hexadec-2-enoyl-CoA. Palmitoyl-CoA + FAD <=> trans-Hexadec-2-enoyl-CoA + FADH2 (R01279, EC 1.3.3.6, 1.3.8.7, 1.3.8.8). Catalysed by acyl-CoA oxidase: ACOX1 (101805996), ACOX3 (101822181); acyl-CoA dehydrogenase: ACADM (101819568), 101820718; long-chain-acyl-CoA dehydrogenase: ACADL (101817085).
Step 2: trans-Hexadec-2-enoyl-CoA <=> (S)-3-Hydroxyhexadecanoyl-CoA. (S)-3-Hydroxyhexadecanoyl-CoA <=> trans-Hexadec-2-enoyl-CoA + H2O (R04738, EC 4.2.1.17). Catalysed by enoyl-CoA hydratase: ECHS1 (101807384); enoyl-CoA hydratase / 3-hydroxyacyl-CoA dehydrogenase / 3,2-trans-enoyl-CoA isomerase: EHHADH (101818793); enoyl-CoA hydratase / long-chain 3-hydroxyacyl-CoA dehydrogenase: HADHA (101815112).
Step 3: (S)-3-Hydroxyhexadecanoyl-CoA <=> 3-Oxopalmitoyl-CoA. (S)-3-Hydroxyhexadecanoyl-CoA + NAD+ <=> 3-Oxopalmitoyl-CoA + NADH + H+ (R04737, EC 1.1.1.211, 1.1.1.35). Catalysed by 3-hydroxyacyl-CoA dehydrogenase: HADH (101807376); enoyl-CoA hydratase / 3-hydroxyacyl-CoA dehydrogenase / 3,2-trans-enoyl-CoA isomerase: EHHADH; enoyl-CoA hydratase / long-chain 3-hydroxyacyl-CoA dehydrogenase: HADHA.
Step 4: 3-Oxopalmitoyl-CoA <=> Tetradecanoyl-CoA + Acetyl-CoA. Tetradecanoyl-CoA + Acetyl-CoA <=> CoA + 3-Oxopalmitoyl-CoA (R03991, EC 2.3.1.16). Catalysed by acetyl-CoA acyltransferase 2: ACAA2 (101820899); acetyl-CoA acyltransferase: HADHB (101813933); acetyl-CoA acyltransferase 1: ACAA1 (101816553).
Step 5: Tetradecanoyl-CoA => trans-Tetradec-2-enoyl-CoA. Tetradecanoyl-CoA + FAD <=> trans-Tetradec-2-enoyl-CoA + FADH2 (R03990, EC 1.3.3.6, 1.3.8.7, 1.3.8.8). Catalysed by acyl-CoA oxidase: ACOX1, ACOX3; acyl-CoA dehydrogenase: ACADM, 101820718; long-chain-acyl-CoA dehydrogenase: ACADL.
Step 6: trans-Tetradec-2-enoyl-CoA <=> (S)-3-Hydroxytetradecanoyl-CoA. (S)-3-Hydroxytetradecanoyl-CoA <=> trans-Tetradec-2-enoyl-CoA + H2O (R04740, EC 4.2.1.17). Catalysed by enoyl-CoA hydratase: ECHS1; enoyl-CoA hydratase / 3-hydroxyacyl-CoA dehydrogenase / 3,2-trans-enoyl-CoA isomerase: EHHADH; enoyl-CoA hydratase / long-chain 3-hydroxyacyl-CoA dehydrogenase: HADHA.
Step 7: (S)-3-Hydroxytetradecanoyl-CoA <=> 3-Oxotetradecanoyl-CoA. (S)-3-Hydroxytetradecanoyl-CoA + NAD+ <=> 3-Oxotetradecanoyl-CoA + NADH (R04739, EC 1.1.1.211, 1.1.1.35). Catalysed by 3-hydroxyacyl-CoA dehydrogenase: HADH; enoyl-CoA hydratase / 3-hydroxyacyl-CoA dehydrogenase / 3,2-trans-enoyl-CoA isomerase: EHHADH; enoyl-CoA hydratase / long-chain 3-hydroxyacyl-CoA dehydrogenase: HADHA.
Step 8: 3-Oxotetradecanoyl-CoA <=> Lauroyl-CoA + Acetyl-CoA. Lauroyl-CoA + Acetyl-CoA <=> CoA + 3-Oxotetradecanoyl-CoA (R03858, EC 2.3.1.16). Catalysed by acetyl-CoA acyltransferase 2: ACAA2; acetyl-CoA acyltransferase: HADHB; acetyl-CoA acyltransferase 1: ACAA1.
Step 9: Lauroyl-CoA => 2-trans-Dodecenoyl-CoA. Lauroyl-CoA + FAD <=> 2-trans-Dodecenoyl-CoA + FADH2 (R03857, EC 1.3.3.6, 1.3.8.7, 1.3.8.8). Catalysed by acyl-CoA oxidase: ACOX1, ACOX3; acyl-CoA dehydrogenase: ACADM, 101820718; long-chain-acyl-CoA dehydrogenase: ACADL.
Step 10: 2-trans-Dodecenoyl-CoA <=> (S)-3-Hydroxydodecanoyl-CoA. (S)-3-Hydroxydodecanoyl-CoA <=> 2-trans-Dodecenoyl-CoA + H2O (R04170, EC 4.2.1.17). Catalysed by enoyl-CoA hydratase: ECHS1; enoyl-CoA hydratase / 3-hydroxyacyl-CoA dehydrogenase / 3,2-trans-enoyl-CoA isomerase: EHHADH; enoyl-CoA hydratase / long-chain 3-hydroxyacyl-CoA dehydrogenase: HADHA.
Step 11: (S)-3-Hydroxydodecanoyl-CoA <=> 3-Oxododecanoyl-CoA. (S)-3-Hydroxydodecanoyl-CoA + NAD+ <=> 3-Oxododecanoyl-CoA + NADH + H+ (R04741, EC 1.1.1.211, 1.1.1.35). Catalysed by 3-hydroxyacyl-CoA dehydrogenase: HADH; enoyl-CoA hydratase / 3-hydroxyacyl-CoA dehydrogenase / 3,2-trans-enoyl-CoA isomerase: EHHADH; enoyl-CoA hydratase / long-chain 3-hydroxyacyl-CoA dehydrogenase: HADHA.
Step 12: 3-Oxododecanoyl-CoA <=> Decanoyl-CoA + Acetyl-CoA. Decanoyl-CoA + Acetyl-CoA <=> CoA + 3-Oxododecanoyl-CoA (R04742, EC 2.3.1.16). Catalysed by acetyl-CoA acyltransferase 2: ACAA2; acetyl-CoA acyltransferase: HADHB; acetyl-CoA acyltransferase 1: ACAA1.
Step 13: Decanoyl-CoA => trans-Dec-2-enoyl-CoA. Decanoyl-CoA + FAD <=> trans-Dec-2-enoyl-CoA + FADH2 (R04754, EC 1.3.3.6, 1.3.8.7, 1.3.8.8). Catalysed by acyl-CoA oxidase: ACOX1, ACOX3; acyl-CoA dehydrogenase: ACADM, 101820718; long-chain-acyl-CoA dehydrogenase: ACADL.
Step 14: trans-Dec-2-enoyl-CoA <=> (S)-Hydroxydecanoyl-CoA. (S)-Hydroxydecanoyl-CoA <=> trans-Dec-2-enoyl-CoA + H2O (R04744, EC 4.2.1.17). Catalysed by enoyl-CoA hydratase: ECHS1; enoyl-CoA hydratase / 3-hydroxyacyl-CoA dehydrogenase / 3,2-trans-enoyl-CoA isomerase: EHHADH; enoyl-CoA hydratase / long-chain 3-hydroxyacyl-CoA dehydrogenase: HADHA.
Step 15: (S)-Hydroxydecanoyl-CoA <=> 3-Oxodecanoyl-CoA. (S)-Hydroxydecanoyl-CoA + NAD+ <=> 3-Oxodecanoyl-CoA + NADH + H+ (R04743, EC 1.1.1.211, 1.1.1.35). Catalysed by 3-hydroxyacyl-CoA dehydrogenase: HADH; enoyl-CoA hydratase / 3-hydroxyacyl-CoA dehydrogenase / 3,2-trans-enoyl-CoA isomerase: EHHADH; enoyl-CoA hydratase / long-chain 3-hydroxyacyl-CoA dehydrogenase: HADHA.
Step 16: 3-Oxodecanoyl-CoA <=> Octanoyl-CoA + Acetyl-CoA. Octanoyl-CoA + Acetyl-CoA <=> CoA + 3-Oxodecanoyl-CoA (R03778, EC 2.3.1.16). Catalysed by acetyl-CoA acyltransferase 2: ACAA2; acetyl-CoA acyltransferase: HADHB; acetyl-CoA acyltransferase 1: ACAA1.
Step 17: Octanoyl-CoA => trans-Oct-2-enoyl-CoA. Octanoyl-CoA + FAD <=> trans-Oct-2-enoyl-CoA + FADH2 (R03777, EC 1.3.3.6, 1.3.8.7, 1.3.8.8). Catalysed by acyl-CoA oxidase: ACOX1, ACOX3; acyl-CoA dehydrogenase: ACADM, 101820718; long-chain-acyl-CoA dehydrogenase: ACADL.
Step 18: trans-Oct-2-enoyl-CoA <=> (S)-3-Hydroxyoctanoyl-CoA. (S)-3-Hydroxyoctanoyl-CoA <=> trans-Oct-2-enoyl-CoA + H2O (R04746, EC 4.2.1.17). Catalysed by enoyl-CoA hydratase: ECHS1; enoyl-CoA hydratase / 3-hydroxyacyl-CoA dehydrogenase / 3,2-trans-enoyl-CoA isomerase: EHHADH; enoyl-CoA hydratase / long-chain 3-hydroxyacyl-CoA dehydrogenase: HADHA.
Step 19: (S)-3-Hydroxyoctanoyl-CoA <=> 3-Oxooctanoyl-CoA. (S)-3-Hydroxyoctanoyl-CoA + NAD+ <=> 3-Oxooctanoyl-CoA + NADH + H+ (R04745, EC 1.1.1.211, 1.1.1.35). Catalysed by 3-hydroxyacyl-CoA dehydrogenase: HADH; enoyl-CoA hydratase / 3-hydroxyacyl-CoA dehydrogenase / 3,2-trans-enoyl-CoA isomerase: EHHADH; enoyl-CoA hydratase / long-chain 3-hydroxyacyl-CoA dehydrogenase: HADHA.
Step 20: 3-Oxooctanoyl-CoA <=> Hexanoyl-CoA + Acetyl-CoA. Hexanoyl-CoA + Acetyl-CoA <=> CoA + 3-Oxooctanoyl-CoA (R04747, EC 2.3.1.16). Catalysed by acetyl-CoA acyltransferase 2: ACAA2; acetyl-CoA acyltransferase: HADHB; acetyl-CoA acyltransferase 1: ACAA1.
Step 21: Hexanoyl-CoA => trans-Hex-2-enoyl-CoA. Hexanoyl-CoA + FAD <=> trans-Hex-2-enoyl-CoA + FADH2 (R04751, EC 1.3.3.6, 1.3.8.1, 1.3.8.5, 1.3.8.7, 1.3.8.8). Catalysed by acyl-CoA oxidase: ACOX1, ACOX3; butyryl-CoA dehydrogenase: ACADS (101818866); acyl-CoA dehydrogenase: ACADM, 101820718; long-chain-acyl-CoA dehydrogenase: ACADL; short-chain 2-methylacyl-CoA dehydrogenase: ACADSB (101819094).
Step 22: trans-Hex-2-enoyl-CoA <=> (S)-Hydroxyhexanoyl-CoA. (S)-Hydroxyhexanoyl-CoA <=> trans-Hex-2-enoyl-CoA + H2O (R04749, EC 4.2.1.17). Catalysed by enoyl-CoA hydratase: ECHS1; enoyl-CoA hydratase / 3-hydroxyacyl-CoA dehydrogenase / 3,2-trans-enoyl-CoA isomerase: EHHADH; enoyl-CoA hydratase / long-chain 3-hydroxyacyl-CoA dehydrogenase: HADHA.
Step 23: (S)-Hydroxyhexanoyl-CoA <=> 3-Oxohexanoyl-CoA. (S)-Hydroxyhexanoyl-CoA + NAD+ <=> 3-Oxohexanoyl-CoA + NADH + H+ (R04748, EC 1.1.1.211, 1.1.1.35). Catalysed by 3-hydroxyacyl-CoA dehydrogenase: HADH; enoyl-CoA hydratase / 3-hydroxyacyl-CoA dehydrogenase / 3,2-trans-enoyl-CoA isomerase: EHHADH; enoyl-CoA hydratase / long-chain 3-hydroxyacyl-CoA dehydrogenase: HADHA.

The pathway described above: Fatty acid metabolism - Ficedula albicollis (collared flycatcher)
KEGG pathway fab01212
Class: Pathway map
